A KEGG organism pathway
Organism: Arthrobacter sp. Rue61a (Prokaryotes > Bacteria > Actinomycetota > Arthrobacter)
Derived from the reference map by orthology, which does not show that the pathway is active here.

[Genes]
* ARUE_c22940: acyl-coenzyme [K00232; EC 1.3.3.6]
* ARUE_c12650: putative long-chain-fatty-acid--CoA ligase [K01897; EC 6.2.1.3]
* ARUE_c15970: putative long-chain-fatty-acid--CoA ligase [K01897; EC 6.2.1.3]
* nudC (ARUE_c28900): NADH pyrophosphatase NudC [K03426; EC 3.6.1.22]
* ARUE_c36440: putative serine-pyruvate aminotransferase [K00830; EC 2.6.1.44, 2.6.1.45, 2.6.1.51]
* icd (ARUE_c11370): isocitrate dehydrogenase [NADP] [K00031; EC 1.1.1.42]
* yngG (ARUE_c42780): hydroxymethylglutaryl-CoA lyase YngG [K01640; EC 4.1.3.4]
* katE (ARUE_c19980): catalase HPII [K03781; EC 1.11.1.6]
* katA (ARUE_c32080): catalase KatA [K03781; EC 1.11.1.6]
* ARUE_113p00140: putative Fe/Mn superoxide dismutase [K04564; EC 1.15.1.1]
* sodA (ARUE_c22440): superoxide dismutase (Fe/Mn) SodA [K04564; EC 1.15.1.1]

The pathway described above: Peroxisome - Arthrobacter sp. Rue61a
KEGG pathway arr04146
Class: Cellular Processes > Transport and catabolism
